Porphyrin and chlorophyll metabolism in Mycobacterium tuberculosis variant bovis AF2122/97
Subsystem of No description (dengxiao01/model_contorl), a genome-scale metabolic model of Mycobacterium tuberculosis variant bovis AF2122/97. It holds 3 reactions and 2 genes.
The model file names no subsystems; reactions are grouped by the subsystem or pathway that their identifiers have in BiGG, VMH, KEGG or MetaCyc, so a group may be only a fragment of its pathway.

reaction | equation | compartment | EC | gene rule | PMID
mnxr145912 | (S)-S-adenosyl-L-methionine + precorrin-2 <-> S-adenosyl-L-homocysteine + precorrin-3A + H(+) | generic compartment 1 | 2.1.1.130 | cobIJ;cobI;BQ2027_MB2092 | -
mnxr189535 | (S)-S-adenosyl-L-methionine + precorrin-3B <-> S-adenosyl-L-homocysteine + precorrin-4 + 3 H(+) | generic compartment 1 | 2.1.1.131 | cobIJ;cobI;BQ2027_MB2092 | -
mnxr99561 | 4 H(+) + 4 Fe(2+) + O2 <-> 4 Fe(3+) + 2 H2O | generic compartment 1 | 1.16.3.1 | bfr;bfrA;BQ2027_MB1907 | -

Genes: cobIJ;cobI;BQ2027_MB2092, bfr;bfrA;BQ2027_MB1907